KBase model GCF_001050475.1: Pyruvate metabolism
Organism: Companilactobacillus ginsenosidimutans
6 reactions and 7 genes.
The model file names no subsystems; reactions are grouped by the subsystem or pathway that their identifiers have in BiGG, VMH, KEGG or MetaCyc, so a group may be only a fragment of its pathway.

reaction | equation | compartment | EC | gene rule | PMID
(R)-Lactate:ferricytochrome-c 2-oxidoreductase | 2 Cytochrome c3+ + D-Lactate <=> Pyruvate + 2 H+ + 2 Cytochrome c2+ | cytosol | 1.1.2.4 | ABM34_RS10645 and ABM34_RS01955 | -
ATP:pyruvate,water phosphotransferase | H2O + ATP + Pyruvate => Phosphate + AMP + Phosphoenolpyruvate + 3 H+ | cytosol | 2.7.9.2 | ABM34_RS06540 | -
phosphate:oxaloacetate carboxy-lyase (adding phosphate;phosphoenolpyruvate-forming) | H2O + CO2 + Phosphoenolpyruvate => Phosphate + Oxaloacetate + H+ | cytosol | 4.1.1.31 | - | -
(R)-Lactate:NAD+ oxidoreductase | NAD + D-Lactate <=> NADH + Pyruvate + H+ | cytosol | 1.1.1.28 | ABM34_RS10645 and ABM34_RS01955 | -
(S)-Lactate:ferricytochrome-c 2-oxidoreductase | 2 Cytochrome c3+ + L-Lactate <=> Pyruvate + 2 H+ + 2 Cytochrome c2+ | cytosol | 1.1.2.3 | ABM34_RS05590 and ABM34_RS02640 and ABM34_RS10635 | -
(S)-malate:NAD+ oxidoreductase (decarboxylating) | NAD + L-Malate => NADH + CO2 + Pyruvate | cytosol | 1.1.1.38, 1.1.1.39 | ABM34_RS02250 | -